AGORA 1.03 Methyloversatilis universalis Fam50001: Methionine and cysteine metabolism
Organism: Methyloversatilis universalis Fam50001
17 reactions and 19 genes.

1. Adenosylhomocysteinase
   S-Adenosyl-L-homocysteine + H2O <=> Adenosine + L-homocysteine  (cytosol)
   Genes: g.216519.CDS.3135 or (g.216519.CDS.529 or g.216519.CDS.1131)

2. O-Acetyl-L-homoserine acetate-lyase
   O-Acetyl-L-homoserine + Reduced thioredoxin + thiosulfate(2-) <=> acetate + H+ + L-homocysteine + Sulfite + Oxidized thioredoxin  (cytosol)
   Genes: g.216519.CDS.1200 or g.216519.CDS.51

3. Methionine Synthase, EC 2.1.1.13
   5-Methyltetrahydrofolate + L-homocysteine => H+ + L-methionine + 5,6,7,8-Tetrahydrofolate  (cytosol)
   Genes: g.216519.CDS.2630

4. Methionine Adenosyltransferase, EC 2.5.1.6
   ATP + H2O + L-methionine => S-Adenosyl-L-methionine + phosphate + Diphosphate  (cytosol)
   Genes: g.216519.CDS.3523

5. sulfite reductase (NADPH2), EC 1.8.1.2
   3 H2O + Hydrogen sulfide + 3 NADP+ <=> 5 H+ + 3 NADPH + Sulfite  (cytosol)
   Genes: unknown gene and g.216519.CDS.3624

6. Cystathionine G-Lyase, EC 4.4.1.1
   L-cystathionine + H2O => 2-Oxobutanoate + L-cysteine + Ammonium  (cytosol)
   Genes: g.216519.CDS.1721

7. Cysteine Desulfhydrase, EC 4.4.1.1, 4.4.1.28, 4.4.1.8
   L-cysteine + H2O => Hydrogen sulfide + Ammonium + pyruvate  (cytosol)
   Genes: g.216519.CDS.1721

8. O-acetylhomoserine (thiol)-lyase, EC 2.5.1.49
   O-Acetyl-L-homoserine + Hydrogen sulfide => acetate + H+ + L-homocysteine  (cytosol)
   Genes: g.216519.CDS.51 or g.216519.CDS.1200

9. cysteine synthase, EC 2.5.1.47, 2.5.1.65
   O-Acetyl-L-serine + Hydrogen sulfide => acetate + L-cysteine + H+  (cytosol)
   Genes: g.216519.CDS.795

10. O-succinylhomoserine lyase (H2S), irreversible, EC 2.5.1.-, 2.5.1.48
   Hydrogen sulfide + O-Succinyl-L-homoserine => H+ + L-homocysteine + Succinate  (cytosol)
   Genes: g.216519.CDS.51 or g.216519.CDS.1200

11. homoserine O-trans-acetylase, EC 2.3.1.31
   Acetyl-CoA + L-homoserine <=> O-Acetyl-L-homoserine + CoA  (cytosol)
   Genes: (g.216519.CDS.2794 or g.216519.CDS.2561) or g.216519.CDS.740

12. homoserine O-succinyltransferase, EC 2.3.1.46
   L-homoserine + Succinyl-CoA => CoA + O-Succinyl-L-homoserine  (cytosol)
   Genes: g.216519.CDS.2515

13. 3-Mercaptolactate:NAD+ Oxidoreductase
   3-Mercaptolactate + NAD+ <=> H+ + 3-mercaptopyruvate + NADH  (cytosol)
   Genes: g.216519.CDS.1678

14. 3-Mercaptopyruvate Sulfurtransferase, EC 2.8.1.2
   hydrogen cyanide + 3-mercaptopyruvate => H+ + pyruvate + thiocyanate  (cytosol)
   Genes: g.216519.CDS.3588

15. RE3009C
   Phosphoadenosine phosphosulfate + Reduced thioredoxin => 2 H+ + adenosine 3,5-bismonophosphate(4-) + Sulfite + Oxidized thioredoxin  (cytosol)
   Genes: g.216519.CDS.3489 and g.216519.CDS.3489

16. S-ribosylhomocysteine cleavage enzyme, EC 4.4.1.21
   S-Ribosyl-L-homocysteine => 4,5-dihydroxy-2,3-pentanedione + L-homocysteine  (cytosol)

17. Serine acetyltransferase (EC 2.3.1.30)
   Acetyl-CoA + L-serine => O-Acetyl-L-serine + CoA  (cytosol)
   Genes: g.216519.CDS.1867 or g.216519.CDS.1161